Gut microbiome atlas model msp_0530: Nitrotoluene degradation
Organism: Dorea longicatena 2 (metagenomic species pangenome msp_0530)
3 reactions.
The model file names no subsystems; reactions are grouped by the subsystem or pathway that their identifiers have in BiGG, VMH, KEGG or MetaCyc, so a group may be only a fragment of its pathway.

1. rxn07804, EC 1.-.-.-
   2 NADPH + 2 H+ + Trinitrotoluene -> H2O + 2 NADP + 4-Hydroxylamino-2,6-dinitrotoluene  (cytosol)

2. rxn07807, EC 1.-.-.-
   2 NADH + 2 H+ + Trinitrotoluene -> H2O + 2 NAD + 4-Hydroxylamino-2,6-dinitrotoluene  (cytosol)

3. rxn07832, EC 1.-.-.-
   2 NADH + 2 H+ + Trinitrotoluene <-> H2O + 2 NAD + 2-Hydroxylamino-4,6-dinitrotoluene  (cytosol)